De Novo Triacylglycerol Biosynthesis TG(18:3(6Z,9Z,12Z)/16:1(9Z)/18:3(6Z,9Z,12Z)) (SMP0137731, PW139399)

Organism: Mus musculus
Category: Metabolite Pathway / Metabolic
Propagated by homology from PW025387

Summary:
A triglyceride (TG, triacylglycerol, TAG, or triacylglyceride) is an ester derived from glycerol and three fatty acids. Triglycerides are the main constituents of body fat in humans and other animals, as well as vegetable fat. They are also present in the blood to enable the bidirectional transference of adipose fat and blood glucose from the liver, and are a major component of human skin oils. (Wikipedia) De novo biosynthesis of triglycerides is also known as the phosphatidic acid pathway, and it is mainly associated with the liver and adipose tissue. All membrane-localized enzymes are coloured dark green in the image. First, dihydroxyacetone phosphate (or glycerone phosphate) from glycolysis is used by the cytosolic enzyme glycerol-3-phosphate dehydrogenase [NAD(+)] to synthesize sn-glycerol 3-phosphate. Second, the mitochondrial outer membrane enzyme glycerol-3-phosphate acyltransferase esterifies an acyl-group to the sn-1 position of sn-glycerol 3-phosphate to form 1-acyl-sn-glycerol 3-phosphate (lysophosphatidic acid or LPA). The next three steps are localized to the endoplasmic reticulum membrane. The enzyme 1-acyl-sn-glycerol-3-phosphate acyltransferase converts LPA into phosphatidic acid (1,2-diacyl-sn-glycerol 3-phosphate) by esterifying an acyl-group to the sn-2 position of the glycerol backbone. Next, magnesium-dependent phosphatidate phosphatase catalyzes the conversion of phosphatidic acid into diacylglycerol. Last, the enzyme diacylglycerol O-acyltransferase synthesizes triacylglycerol from diacylglycerol and a fatty acyl-CoA.

Proteins:
Glycerol-3-phosphate dehydrogenase [NAD(+)], cytoplasmic (Gpd1, P13707); Glycerol-3-phosphate dehydrogenase [NAD(+)], cytoplasmic (Gpd1, Q5DTS5); Glycerol-3-phosphate acyltransferase; 1-acyl-sn-glycerol-3-phosphate acyltransferase

Genes in the diagram:
Gpam, Agpat1, Lpin1, Dgat1

Metabolites:
Coenzyme A; DG(18:3(6Z,9Z,12Z)/16:1(9Z)/0:0); Dihydroxyacetone phosphate; Glycerol 3-phosphate; Hydrogen Ion; LysoPA(18:3(6Z,9Z,12Z)/0:0); NAD; NADH; PA(18:3(6Z,9Z,12Z)/16:1(9Z)); Palmitoleyl-CoA; Phosphate; TG(18:3(6Z,9Z,12Z)/16:1(9Z)/18:3(6Z,9Z,12Z)); Water; γ-Linolenoyl-CoA

Reactions among these elements:
1. Dihydroxyacetone phosphate + NADH => Glycerol 3-phosphate + NAD; enzyme: Glycerol-3-phosphate dehydrogenase [NAD(+)], cytoplasmic (Gpd1)
2. γ-Linolenoyl-CoA + Glycerol 3-phosphate => Coenzyme A + LysoPA(18:3(6Z,9Z,12Z)/0:0); enzyme: Glycerol-3-phosphate acyltransferase (Gpam)
3. LysoPA(18:3(6Z,9Z,12Z)/0:0) + Palmitoleyl-CoA => Coenzyme A + PA(18:3(6Z,9Z,12Z)/16:1(9Z)); enzyme: 1-Acyl-sn-glycerol-3-phosphate acyltransferase
4. PA(18:3(6Z,9Z,12Z)/16:1(9Z)) + Water => DG(18:3(6Z,9Z,12Z)/16:1(9Z)/0:0) + Phosphate; enzyme: Phosphatidate phosphatase
5. DG(18:3(6Z,9Z,12Z)/16:1(9Z)/0:0) + γ-Linolenoyl-CoA => TG(18:3(6Z,9Z,12Z)/16:1(9Z)/18:3(6Z,9Z,12Z)) + Coenzyme A; enzyme: Diacylglycerol O-acyltransferase

References:
PMID 3027100, PMID 3755721, PMID 3015943, PMID 1721057, PMID 16682971, PMID 16141072, PMID 9299423, PMID 14656967, PMID 15367102, PMID 11792863, PMID 11138012, PMID 9789033